Triacylglycerol Degradation TG(22:0/18:3(6Z,9Z,12Z)/22:1(13Z)) (SMP0013978, PW014842)

Organism: Arabidopsis thaliana
Category: Metabolite Pathway / Metabolic

Description
In higher plants, the primary seed storage reserve is triacylglycerol rather than carbohydrates. Thus, triacylglycerol degradation is an important pathway from which plants obtain energy for growth. First, triacylglycerol lipase, an enzyme localized to the oil body (storage vacuole) membrane, catalyzes the conversion of a triglyceride into a 1,2-diglyceride. Second, the predicted enzyme diglyceride lipase (coloured orange in the image) is theorized to catalyze the conversion of a 1,2-diglyceride iinto a 2-acylglycerol. Third, a 2-acylglycerol is spontaneously converted into a 1-monoglyceride. Fourth, acylhydrolase catalyzes the conversion of a 1-monoglyceride into glycerol. Fifth, glycerol kinase catalyzes the conversion of glycerol into glycerol 3-phosphate. Sixth, glycerol-3-phosphate dehydrogenase (coloured dark green in the image), localized to the mitochondrial inner membrane, catalyzes the conversion of glycerol 3-phosphate into glycerone phosphate.

Proteins
glycerol kinase (NHO1, Q9M8L4); acylhydrolase (DSEL, O49523); glycerol 3-phosphate transporter (?, Z0Z000); glycerol-3-phosphate dehydrogenase (SDP6, Q9SS48); diglyceride lipase (?, Z0Z000); triacylglycerol lipase (SDP1, Q9LZA6)

Metabolites
Adenosine diphosphate; Adenosine triphosphate; Behenic acid; DG(22:0/18:3(6Z,9Z,12Z)/0:0); Erucic acid; Gamma-Linolenic acid; Glycerol; Glycerol 3-phosphate; Glycerone phosphate; Hydrogen Ion; MG(0:0/18:3(6Z,9Z,12Z)/0:0); MG(18:3(6Z,9Z,12Z)/0:0/0:0); TG(22:0/18:3(6Z,9Z,12Z)/22:1(13Z)); Water; an electron-transfer quinone; electron-transfer quinol

Reactions
1. TG(22:0/18:3(6Z,9Z,12Z)/22:1(13Z)) + Water => Hydrogen Ion + DG(22:0/18:3(6Z,9Z,12Z)/0:0) + Erucic acid; enzyme: triacylglycerol lipase (SDP1); EC 3.1.1.3
2. Water + DG(22:0/18:3(6Z,9Z,12Z)/0:0) => MG(0:0/18:3(6Z,9Z,12Z)/0:0) + Hydrogen Ion + Behenic acid; enzyme: diglyceride lipase (?); EC 3.1.1.34/3.1.1.79
3. MG(0:0/18:3(6Z,9Z,12Z)/0:0) => MG(18:3(6Z,9Z,12Z)/0:0/0:0); spontaneous
4. Water + MG(18:3(6Z,9Z,12Z)/0:0/0:0) => Glycerol + Gamma-Linolenic acid + Hydrogen Ion; enzyme: acylhydrolase (DSEL); EC 3.1.1.23
5. Glycerol + Adenosine triphosphate <=> Adenosine diphosphate + Hydrogen Ion + Glycerol 3-phosphate; enzyme: glycerol kinase (NHO1); EC 2.7.1.30
6. Transport: Glycerol 3-phosphate [Cytosol] => Glycerol 3-phosphate [Mitochondrial Inner Membrane]; transporter: glycerol 3-phosphate transporter (?)
7. Glycerol 3-phosphate + an electron-transfer quinone => Glycerone phosphate + electron-transfer quinol; enzyme: glycerol-3-phosphate dehydrogenase (SDP6); EC 1.1.5.3

Linked pathways
diacylglycerol and triacylglycerol biosynthesis via TG(22:0/18:3(6Z,9Z,12Z)/22:1(13Z))

References
PMID 22303259, PMID 21477884, PMID 14756771, PMID 12586344, PMID 11130712, PMID 27862469, PMID 11130713